AGORA 1.03 Paenibacillus barengoltzii G22: Reactions with no subsystem
Organism: Paenibacillus barengoltzii G22
18 reactions and 27 genes.

1. ATP synthase (four protons for one ATP) (ATPS4)
   ADP [cytosol] + 4 proton [extracellular space] + hydrogenphosphate [cytosol] => ATP [cytosol] + Water [cytosol] + 3 proton [cytosol]
   Genes: 1235795.3.peg.3750 and 1235795.3.peg.3751 and 1235795.3.peg.3752 and 1235795.3.peg.3753 and 1235795.3.peg.3754 and 1235795.3.peg.3755 and 1235795.3.peg.3756 and 1235795.3.peg.3757

2. cytochrome oxidase bd (ubiquinol-8: 2 protons) (CYTBD)
   2 proton [cytosol] + 0.5 O2 [cytosol] + Ubiquinol-8 [cytosol] => Water [cytosol] + 2 proton [extracellular space] + Ubiquinone-8 [cytosol]
   Genes: 1235795.3.peg.1249 and 1235795.3.peg.1250 and 1235795.3.peg.1251

3. menaquinol oxidase (7:2 protons) (CYTB_B3)
   4 proton [cytosol] + Menaquinol 7 [cytosol] + 0.5 O2 [cytosol] => Water [cytosol] + 4 proton [extracellular space] + Menaquinone 7 [cytosol]
   Genes: g.31355.CDS.3388 and g.31355.CDS.3100 and g.31355.CDS.3267 and g.31355.CDS.3246

4. FMNH2-dependent monooxygenase (FDMO), EC 1.14.14.5
   Reduced FMN + Isethionic acid + O2 => FMN + glycolaldehyde + Water + proton + Sulfite  (cytosol)
   Genes: g.31355.CDS.1312

5. FMNH2-dependent monooxygenase (methanesulfonate) (FDMO2), EC 1.14.14.34, 1.14.14.5, 1.14.14.
   Reduced FMN + methanesulfonate + O2 => formaldehyde + FMN + Water + proton + Sulfite  (cytosol)
   Genes: g.31355.CDS.1312

6. FMNH2-dependent monooxygenase (ethanesulfonate) (FDMO3)
   ethanesulfonate + Reduced FMN + O2 => acetaldehyde + FMN + Water + proton + Sulfite  (cytosol)
   Genes: g.31355.CDS.1312

7. FMNH2-dependent monooxygenase (butanesulfonate) (FDMO4), EC 1.14.14.5
   butanesulfonate + Reduced FMN + O2 => Butanal + FMN + Water + proton + Sulfite  (cytosol)
   Genes: g.31355.CDS.1312

8. FMN-dependent monooxygenase (hexanesulfonate) (FDMO5)
   Reduced FMN + hexanesulfonate + O2 => FMN + Water + proton + hexanal + Sulfite  (cytosol)
   Genes: g.31355.CDS.1312

9. FMNH2-dependent monooxygenase (sulfoacetate) (FDMO6)
   Reduced FMN + O2 + sulfoacetate => FMN + glyoxylate + Water + proton + Sulfite  (cytosol)
   Genes: g.31355.CDS.1312

10. hydrogen:ferredoxin oxidoreductase (HYD4)
   Reduced ferredoxin => Oxidized ferredoxin + Hydrogen  (cytosol)

11. hydrogenase (ubiquinone-8: 2 protons) (HYD1)
   Hydrogen [cytosol] + 2 proton [cytosol] + Ubiquinone-8 [cytosol] => 2 proton [extracellular space] + Ubiquinol-8 [cytosol]
   Genes: unknown genes and (g.31355.CDS.851 or g.31355.CDS.3224) and unknown gene and g.31355.CDS.3199 and unknown genes

12. NADH dehydrogenase (ubiquinone-8 ) (NADH5)
   proton + Nicotinamide adenine dinucleotide - reduced + Ubiquinone-8 => Nicotinamide adenine dinucleotide + Ubiquinol-8  (cytosol)
   Genes: g.31355.CDS.3986 or g.31355.CDS.3727 or g.31355.CDS.242 or g.31355.CDS.3181

13. NADH dehydrogenase (demethylmenaquinone-8 & 0 protons) (NADH9)
   2-Demethylmenaquinone 8 + proton + Nicotinamide adenine dinucleotide - reduced => 2-Demethylmenaquinol 8 + Nicotinamide adenine dinucleotide  (cytosol)
   Genes: g.31355.CDS.242 or g.31355.CDS.3181 or g.31355.CDS.3986 or g.31355.CDS.3727

14. nitrite Reductase (NADH) (NTRIR2x), EC 1.7.1.15, 1.7.1.4
   5 proton + 3 Nicotinamide adenine dinucleotide - reduced + Nitrite => 2 Water + 3 Nicotinamide adenine dinucleotide + Ammonium  (cytosol)
   Genes: (1235795.3.peg.1069 and 1235795.3.peg.1070) or (1235795.3.peg.3904 and 1235795.3.peg.3905)

15. Nitrite reductase (NADP) (NTRIR2y), EC 1.7.1.4
   5 proton + 3 Nicotinamide adenine dinucleotide phosphate - reduced + Nitrite => 2 Water + 3 Nicotinamide adenine dinucleotide phosphate + Ammonium  (cytosol)
   Genes: (1235795.3.peg.1069 and 1235795.3.peg.1070) or (1235795.3.peg.3904 and 1235795.3.peg.3905)

16. cytochrome oxidase bd (menaquinol-8: 2 protons) (CYTBD2)
   2 proton [cytosol] + Menaquinol 8 [cytosol] + 0.5 O2 [cytosol] => Water [cytosol] + 2 proton [extracellular space] + Menaquinone 8 [cytosol]
   Genes: 1235795.3.peg.1249 and 1235795.3.peg.1250 and 1235795.3.peg.1251

17. NADH dehydrogenase (menaquinone-8 & 0 protons) (NADH10)
   proton + Menaquinone 8 + Nicotinamide adenine dinucleotide - reduced => Menaquinol 8 + Nicotinamide adenine dinucleotide  (cytosol)
   Genes: g.31355.CDS.3727 or g.31355.CDS.3986 or g.31355.CDS.3181 or g.31355.CDS.242

18. biomass210
   0.0079397 10-Formyltetrahydrofolate + 0.0079397 2-Demethylmenaquinone 8 + 0.0079397 5-Methyltetrahydrofolate + 0.0079397 acyl carrier protein + 0.0018061 Peptidoglycan polymer (n subunits) + 0.0079397 Adenosylcobalamin + 0.0018061 Anteisoheptadecanoyllipoteichoic acid (n=24), linked, unsubstituted + 0.0018061 Anteisoheptadecanoyllipoteichoic acid (n=24), linked, N-acetyl-D-glucosamine + 0.0018061 Anteisoheptadecanoyllipoteichoic acid (n=24), linked, D-alanine substituted + 0.0018061 Anteisoheptadecanoyllipoteichoic acid (n=24), linked, glucose substituted + 0.26756 L-alanine + 0.0079397 S-Adenosyl-L-methionine + 0.1934 L-argininium(1+) + 0.14833 L-asparagine + 0.14833 L-aspartate(1-) + 41.2914 ATP + 0.0079397 calcium(2+) + 0.0079397 Chloride + 0.0085871 cardiolipin (tetraoctadecanoyl, n-C18:0) + 0.0085871 cardiolipin (14-methyl-hexadecanoyl, anteiso-C17) + 0.0085871 cardiolipin (15-methyl-hexadecanoyl, iso-C17) + 0.0079397 Coenzyme A + 0.0079397 Co2+ + 0.026124 CTP + 0.0079397 Cu2+ + 0.056954 L-cysteine + 0.012918 dATP + 0.013955 dCTP + 0.013955 dGTP + DNA replication + 0.012918 dTTP + 0.0079397 Flavin adenine dinucleotide oxidized + 0.0079397 Fe2+ + 0.0079397 Fe3+ + 0.26101 L-glutamine + 0.26101 L-glutamate(1-) + 0.40933 Glycine + 0.0018061 glycerol teichoic acid (n=45), linked, unsubstituted + 0.0018061 glycerol teichoic acid (n=45), linked, D-ala substituted + 0.0018061 glycerol teichoic acid (n=45), linked, glucose substituted + 0.0079397 Reduced glutathione + 0.042403 GTP + 41.257 proton + 0.081948 L-histidine + 0.0018061 Isoheptadecanoyllipoteichoic acid (n=24), linked, unsubstituted + 0.0018061 Isoheptadecanoyllipoteichoic acid (n=24), linked, N-acetyl-D-glucosamine + 0.0018061 Isoheptadecanoyllipoteichoic acid (n=24), linked, D-alanine substituted + 0.0018061 Isoheptadecanoyllipoteichoic acid (n=24), linked, glucose substituted + 0.27043 L-isoleucine + 0.0079397 potassium + 0.34746 L-leucine + 0.3237 L-lysinium(1+) + 0.1135 L-methionine + 0.0079397 magnesium + 0.0079397 Mn2+ + 0.0079397 Menaquinone 8 + 0.0079397 Nicotinamide adenine dinucleotide + 0.0079397 Nicotinamide adenine dinucleotide phosphate + 0.0085871 phosphatidylethanolamine (dioctadecanoyl, n-C18:0) + 0.0085871 Phosphatidylethanolamine (14-methyl-hexadecanoyl, anteiso-C17) + 0.0085871 Phosphatidylethanolamine (15-methyl-hexadecanoyl, iso-C17) + 0.0085871 Phosphatidylglycerol (dioctadecanoyl, n-C18:0) + 0.0085871 Phosphatidylglycerol (14-methyl-hexadecanoyl, anteiso-C17) + 0.0085871 Phosphatidylglycerol (15-methyl-hexadecanoyl, iso-C17) + 0.17619 L-phenylalanine + 0.0079397 Protoheme + 0.16103 L-proline + Protein biosynthesis + 0.0079397 Putrescine + 0.0079397 Pyridoxal 5-phosphate + 0.0079397 Ubiquinone-8 + 0.0079397 Riboflavin + RNA transcription + 0.21675 L-serine + 0.0079397 Siroheme + 0.0079397 sulfate + 0.0079397 Spermidine + 0.0018061 Stearoyllipoteichoic acid (n=24), linked, unsubstituted + 0.0018061 Stearoyllipoteichoic acid (n=24), linked, N-acetyl-D-glucosamine + 0.0018061 Stearoyllipoteichoic acid (n=24), linked, D-alanine substituted + 0.0018061 Stearoyllipoteichoic acid (n=24), linked, glucose substituted + 0.0018061 minor teichoic acid (acetylgalactosamine glucose phosphate, n=30) + 0.0079397 5,6,7,8-Tetrahydrofolate + 0.0079397 Thiamine diphosphate + 0.18684 L-threonine + 0.054496 L-tryptophan + 0.11104 L-tyrosine + 0.0018061 Undecaprenyl diphosphate + 0.028225 UTP + 0.30772 L-valine + 0.0079397 Zinc => 0.0072242 Peptidoglycan polymer (n-1 subunits) + 41.257 ADP + 0.0079397 apoprotein + Produced biomass + 0.0079397 Cobinamide + 0.0079397 5,6-Dimethylbenzimidazole + 45.354 Water + 41.2491 hydrogenphosphate + 0.18489 Diphosphate  (cytosol)